One subsystem of AGORA2 Escherichia coli TW10598, a genome-scale metabolic model of Escherichia coli TW10598, version 2.01: 127 reactions and 10 genes.

1. 2-methylpropionyl-ACPmalonyl-[acyl-carrier-protein] C-acyltransferase (decarboxylating), EC 2.3.1.41
   2-methylpropionyl-ACP,isobutyryl-ACP + proton + Malonyl-[acyl-carrier protein] => 4-methyl-3-oxo-pentanoyl-ACP + acyl carrier protein + Carbon dioxide  (cytosol)
   Genes: TW10598_RS08145 and TW10598_RS08165

2. 4-methyl-3-oxo-pentanoyl-ACPNADP+ oxidoreductase, EC 1.1.1.100
   4-methyl-3-oxo-pentanoyl-ACP + proton + Nicotinamide adenine dinucleotide phosphate - reduced <=> 4-methyl-3-hydroxy-pentanoyl-ACP + Nicotinamide adenine dinucleotide phosphate  (cytosol)
   Genes: TW10598_RS26030 or TW10598_RS08155

3. 3-methylbutanoyl-ACPmalonyl-[acyl-carrier-protein] C-acyltransferase (decarboxylating), EC 2.3.1.41
   3-methylbutanoyl-ACP,isovaleryl-ACP + proton + Malonyl-[acyl-carrier protein] => 5-methyl-3-oxo-hexanoyl-ACP + acyl carrier protein + Carbon dioxide  (cytosol)
   Genes: TW10598_RS08145 and TW10598_RS08165

4. 5-methyl-3-oxo-hexanoyl-ACPNADP+ oxidoreductase, EC 1.1.1.100
   5-methyl-3-oxo-hexanoyl-ACP + proton + Nicotinamide adenine dinucleotide phosphate - reduced <=> 5-methyl-3-hydroxy-hexanoyl-ACP + Nicotinamide adenine dinucleotide phosphate  (cytosol)
   Genes: TW10598_RS26030 or TW10598_RS08155

5. 5-methyl-3-hydroxy-hexanoyl-ACP hydro-lyase, EC 4.2.1.59
   5-methyl-3-hydroxy-hexanoyl-ACP => 5-methyl-trans-hex-2-enoyl-ACP + Water  (cytosol)

6. 5-methyl-trans-hex-2-enoyl-ACPNAD+ oxidoreductase (A-specific), EC 1.3.1.9
   5-methyl-trans-hex-2-enoyl-ACP + proton + Nicotinamide adenine dinucleotide - reduced => 5-methyl-hexanoyl-ACP + Nicotinamide adenine dinucleotide  (cytosol)
   Genes: TW10598_RS09415

7. 5-methyl-hexanoyl-ACPmalonyl-[acyl-carrier-protein] C-acyltransferase (decarboxylating), EC 2.3.1.41
   5-methyl-hexanoyl-ACP + proton + Malonyl-[acyl-carrier protein] => 7-methyl-3-oxo-octanoyl-ACP + acyl carrier protein + Carbon dioxide  (cytosol)
   Genes: TW10598_RS08165 and TW10598_RS08145

8. 7-methyl-3-oxo-octanoyl-ACPNADP+ oxidoreductase, EC 1.1.1.100
   7-methyl-3-oxo-octanoyl-ACP + proton + Nicotinamide adenine dinucleotide phosphate - reduced <=> 7-methyl-3-hydroxy-octanoyl-ACP + Nicotinamide adenine dinucleotide phosphate  (cytosol)
   Genes: TW10598_RS08155 or TW10598_RS26030

9. 7-methyl-3-hydroxy-octanoyl-ACP hydro-lyase, EC 4.2.1.59
   7-methyl-3-hydroxy-octanoyl-ACP => 7-methyl-trans-oct-2-enoyl-ACP + Water  (cytosol)

10. 7-methyl-trans-oct-2-enoyl-ACPNAD+ oxidoreductase (A-specific), EC 1.3.1.9
   7-methyl-trans-oct-2-enoyl-ACP + proton + Nicotinamide adenine dinucleotide - reduced => 7-methyl-octanoyl-ACP + Nicotinamide adenine dinucleotide  (cytosol)
   Genes: TW10598_RS09415

11. 7-methyl-octanoyl-ACPmalonyl-[acyl-carrier-protein] C-acyltransferase (decarboxylating), EC 2.3.1.41
   7-methyl-octanoyl-ACP + proton + Malonyl-[acyl-carrier protein] => 9-methyl-3-oxo-decanoyl-ACP + acyl carrier protein + Carbon dioxide  (cytosol)
   Genes: TW10598_RS08145 and TW10598_RS08165

12. 9-methyl-3-oxo-decanoyl-ACPNADP+ oxidoreductase, EC 1.1.1.100
   9-methyl-3-oxo-decanoyl-ACP + proton + Nicotinamide adenine dinucleotide phosphate - reduced <=> 9-methyl-3-hydroxy-decanoyl-ACP + Nicotinamide adenine dinucleotide phosphate  (cytosol)
   Genes: TW10598_RS08155 or TW10598_RS26030

13. 9-methyl-3-hydroxy-decanoyl-ACP hydro-lyase, EC 4.2.1.59
   9-methyl-3-hydroxy-decanoyl-ACP => 9-methyl-trans-dec-2-enoyl-ACP + Water  (cytosol)

14. 9-methyl-trans-dec-2-enoyl-ACPNAD+ oxidoreductase (A-specific), EC 1.3.1.9
   9-methyl-trans-dec-2-enoyl-ACP + proton + Nicotinamide adenine dinucleotide - reduced => 9-methyl-decanoyl-ACP + Nicotinamide adenine dinucleotide  (cytosol)
   Genes: TW10598_RS09415

15. 9-methyl-decanoyl-ACPmalonyl-[acyl-carrier-protein] C-acyltransferase (decarboxylating), EC 2.3.1.41
   9-methyl-decanoyl-ACP + proton + Malonyl-[acyl-carrier protein] => 11-methyl-3-oxo-dodecanoyl-ACP + acyl carrier protein + Carbon dioxide  (cytosol)
   Genes: TW10598_RS08145 and TW10598_RS08165

16. 11-methyl-3-oxo-dodecanoyl-ACPNADP+ oxidoreductase, EC 1.1.1.100
   11-methyl-3-oxo-dodecanoyl-ACP + proton + Nicotinamide adenine dinucleotide phosphate - reduced <=> 11-methyl-3-hydroxy-dodecanoyl-ACP + Nicotinamide adenine dinucleotide phosphate  (cytosol)
   Genes: TW10598_RS08155 or TW10598_RS26030

17. 11-methyl-3-hydroxy-dodecanoyl-ACP hydro-lyase, EC 4.2.1.59
   11-methyl-3-hydroxy-dodecanoyl-ACP => 11-methyl-trans-dodec-2-enoyl-ACP + Water  (cytosol)

18. 11-methyl-trans-dodec-2-enoyl-ACPNAD+ oxidoreductase (A-specific), EC 1.3.1.9
   11-methyl-trans-dodec-2-enoyl-ACP + proton + Nicotinamide adenine dinucleotide - reduced => 11-methyl-dodecanoyl-ACP + Nicotinamide adenine dinucleotide  (cytosol)
   Genes: TW10598_RS09415

19. 11-methyl-dodecanoyl-ACPmalonyl-[acyl-carrier-protein] C-acyltransferase (decarboxylating), EC 2.3.1.41
   11-methyl-dodecanoyl-ACP + proton + Malonyl-[acyl-carrier protein] => 13-methyl-3-oxo-tetra-decanoyl-ACP + acyl carrier protein + Carbon dioxide  (cytosol)
   Genes: TW10598_RS08145 and TW10598_RS08165

20. 13-methyl-3-oxo-tetra-decanoyl-ACPNADP+ oxidoreductase, EC 1.1.1.100
   13-methyl-3-oxo-tetra-decanoyl-ACP + proton + Nicotinamide adenine dinucleotide phosphate - reduced <=> 13-methyl-3-hydroxy-tetra-decanoyl-ACP + Nicotinamide adenine dinucleotide phosphate  (cytosol)
   Genes: TW10598_RS08155 or TW10598_RS26030

21. 13-methyl-3-hydroxy-tetra-decanoyl-ACP hydro-lyase, EC 4.2.1.59
   13-methyl-3-hydroxy-tetra-decanoyl-ACP => 13-methyl-trans-tetra-dec-2-enoyl-ACP + Water  (cytosol)

22. 13-methyl-trans-tetra-dec-2-enoyl-ACPNAD+ oxidoreductase (A-specific), EC 1.3.1.9
   13-methyl-trans-tetra-dec-2-enoyl-ACP + proton + Nicotinamide adenine dinucleotide - reduced => 13-methyl-tetra-decanoyl-ACP + Nicotinamide adenine dinucleotide  (cytosol)
   Genes: TW10598_RS09415

23. 13-methyl-tetra-decanoyl-ACPmalonyl-[acyl-carrier-protein] C-acyltransferase (decarboxylating), EC 2.3.1.41
   13-methyl-tetra-decanoyl-ACP + proton + Malonyl-[acyl-carrier protein] => 15-methyl-3-oxo-hexa-decanoyl-ACP + acyl carrier protein + Carbon dioxide  (cytosol)
   Genes: TW10598_RS08145 and TW10598_RS08165

24. 15-methyl-3-oxo-hexa-decanoyl-ACPNADP+ oxidoreductase, EC 1.1.1.100
   15-methyl-3-oxo-hexa-decanoyl-ACP + proton + Nicotinamide adenine dinucleotide phosphate - reduced <=> 15-methyl-3-hydroxy-hexa-decanoyl-ACP + Nicotinamide adenine dinucleotide phosphate  (cytosol)
   Genes: TW10598_RS08155 or TW10598_RS26030

25. 15-methyl-3-hydroxy-hexa-decanoyl-ACP hydro-lyase, EC 4.2.1.59
   15-methyl-3-hydroxy-hexa-decanoyl-ACP => 15-methyl-trans-hexa-dec-2-enoyl-ACP + Water  (cytosol)

26. 15-methyl-trans-hexa-dec-2-enoyl-ACPNAD+ oxidoreductase (A-specific), EC 1.3.1.9
   15-methyl-trans-hexa-dec-2-enoyl-ACP + proton + Nicotinamide adenine dinucleotide - reduced => 15-methyl-hexa-decanoyl-ACP + Nicotinamide adenine dinucleotide  (cytosol)
   Genes: TW10598_RS09415

27. 4-methyl-3-oxo-hexanoyl-ACPmalonyl-[acyl-carrier-protein] C-acyltransferase (decarboxylating), EC 2.3.1.41
   2-methylbutanoyl-ACP,2-methylbutyryl-ACP + proton + Malonyl-[acyl-carrier protein] => 4-methyl-3-oxo-hexanoyl-ACP + acyl carrier protein + Carbon dioxide  (cytosol)
   Genes: TW10598_RS08165 and TW10598_RS08145

28. 4-methyl-3-oxo-hexanoyl-ACPNADP+ oxidoreductase, EC 1.1.1.100
   4-methyl-3-oxo-hexanoyl-ACP + proton + Nicotinamide adenine dinucleotide phosphate - reduced <=> 4-methyl-3-hydroxy-hexanoyl-ACP + Nicotinamide adenine dinucleotide phosphate  (cytosol)
   Genes: TW10598_RS26030 or TW10598_RS08155

29. 4-methyl-3-hydroxy-hexanoyl-ACP hydro-lyase, EC 4.2.1.59
   4-methyl-3-hydroxy-hexanoyl-ACP => 4-methyl-trans-hex-2-enoyl-ACP + Water  (cytosol)

30. 4-methyl-trans-hex-2-enoyl-ACPNAD+ oxidoreductase (A-specific), EC 1.3.1.9
   4-methyl-trans-hex-2-enoyl-ACP + proton + Nicotinamide adenine dinucleotide - reduced => 4-methyl-hexanoyl-ACP + Nicotinamide adenine dinucleotide  (cytosol)
   Genes: TW10598_RS09415

31. 4-methyl-hexanoyl-ACPmalonyl-[acyl-carrier-protein] C-acyltransferase (decarboxylating), EC 2.3.1.41
   4-methyl-hexanoyl-ACP + proton + Malonyl-[acyl-carrier protein] => 6-methyl-3-oxo-octanoyl-ACP + acyl carrier protein + Carbon dioxide  (cytosol)
   Genes: TW10598_RS08165 and TW10598_RS08145

32. 6-methyl-3-oxo-octanoyl-ACPNADP+ oxidoreductase, EC 1.1.1.100
   6-methyl-3-oxo-octanoyl-ACP + proton + Nicotinamide adenine dinucleotide phosphate - reduced <=> 6-methyl-3-hydroxy-octanoyl-ACP + Nicotinamide adenine dinucleotide phosphate  (cytosol)
   Genes: TW10598_RS08155 or TW10598_RS26030

33. 6-methyl-3-hydroxy-octanoyl-ACP hydro-lyase, EC 4.2.1.59
   6-methyl-3-hydroxy-octanoyl-ACP => 6-methyl-trans-oct-2-enoyl-ACP + Water  (cytosol)

34. 6-methyl-trans-oct-2-enoyl-ACPNAD+ oxidoreductase (A-specific), EC 1.3.1.9
   6-methyl-trans-oct-2-enoyl-ACP + proton + Nicotinamide adenine dinucleotide - reduced => 6-methyl-octanoyl-ACP + Nicotinamide adenine dinucleotide  (cytosol)
   Genes: TW10598_RS09415

35. 6-methyl-octanoyl-ACPmalonyl-[acyl-carrier-protein] C-acyltransferase (decarboxylating), EC 2.3.1.41
   6-methyl-octanoyl-ACP + proton + Malonyl-[acyl-carrier protein] => 8-methyl-3-oxo-decanoyl-ACP + acyl carrier protein + Carbon dioxide  (cytosol)
   Genes: TW10598_RS08165 and TW10598_RS08145

36. 8-methyl-3-oxo-decanoyl-ACPNADP+ oxidoreductase, EC 1.1.1.100
   8-methyl-3-oxo-decanoyl-ACP + proton + Nicotinamide adenine dinucleotide phosphate - reduced <=> 8-methyl-3-hydroxy-decanoyl-ACP + Nicotinamide adenine dinucleotide phosphate  (cytosol)
   Genes: TW10598_RS26030 or TW10598_RS08155

37. 8-methyl-3-hydroxy-decanoyl-ACP hydro-lyase, EC 4.2.1.59
   8-methyl-3-hydroxy-decanoyl-ACP => 8-methyl-trans-dec-2-enoyl-ACP + Water  (cytosol)

38. 8-methyl-trans-dec-2-enoyl-ACPNAD+ oxidoreductase (A-specific), EC 1.3.1.9
   8-methyl-trans-dec-2-enoyl-ACP + proton + Nicotinamide adenine dinucleotide - reduced => 8-methyl-decanoyl-ACP + Nicotinamide adenine dinucleotide  (cytosol)
   Genes: TW10598_RS09415

39. 8-methyl-decanoyl-ACPmalonyl-[acyl-carrier-protein] C-acyltransferase (decarboxylating), EC 2.3.1.41
   8-methyl-decanoyl-ACP + proton + Malonyl-[acyl-carrier protein] => 10-methyl-3-oxo-dodecanoyl-ACP + acyl carrier protein + Carbon dioxide  (cytosol)
   Genes: TW10598_RS08165 and TW10598_RS08145

40. 10-methyl-3-oxo-dodecanoyl-ACPNADP+ oxidoreductase, EC 1.1.1.100
   10-methyl-3-oxo-dodecanoyl-ACP + proton + Nicotinamide adenine dinucleotide phosphate - reduced <=> 10-methyl-3-hydroxy-dodecanoyl-ACP + Nicotinamide adenine dinucleotide phosphate  (cytosol)
   Genes: TW10598_RS08155 or TW10598_RS26030

41. 10-methyl-3-hydroxy-dodecanoyl-ACP hydro-lyase, EC 4.2.1.59
   10-methyl-3-hydroxy-dodecanoyl-ACP => 10-methyl-trans-dodec-2-enoyl-ACP + Water  (cytosol)

42. 10-methyl-trans-dodec-2-enoyl-ACPNAD+ oxidoreductase (A-specific), EC 1.3.1.9
   10-methyl-trans-dodec-2-enoyl-ACP + proton + Nicotinamide adenine dinucleotide - reduced => 10-methyl-dodecanoyl-ACP + Nicotinamide adenine dinucleotide  (cytosol)
   Genes: TW10598_RS09415

43. 10-methyl-dodecanoyl-ACPmalonyl-[acyl-carrier-protein] C-acyltransferase (decarboxylating), EC 2.3.1.41
   10-methyl-dodecanoyl-ACP + proton + Malonyl-[acyl-carrier protein] => 12-methyl-3-oxo-tetra-decanoyl-ACP + acyl carrier protein + Carbon dioxide  (cytosol)
   Genes: TW10598_RS08145 and TW10598_RS08165

44. 12-methyl-3-oxo-tetra-decanoyl-ACPNADP+ oxidoreductase, EC 1.1.1.100
   12-methyl-3-oxo-tetra-decanoyl-ACP + proton + Nicotinamide adenine dinucleotide phosphate - reduced <=> 12-methyl-3-hydroxy-tetra-decanoyl-ACP + Nicotinamide adenine dinucleotide phosphate  (cytosol)
   Genes: TW10598_RS26030 or TW10598_RS08155

45. 12-methyl-3-hydroxy-tetra-decanoyl-ACP hydro-lyase, EC 4.2.1.59
   12-methyl-3-hydroxy-tetra-decanoyl-ACP => 12-methyl-trans-tetra-dec-2-enoyl-ACP + Water  (cytosol)

46. 12-methyl-trans-tetra-dec-2-enoyl-ACPNAD+ oxidoreductase (A-specific), EC 1.3.1.9
   12-methyl-trans-tetra-dec-2-enoyl-ACP + proton + Nicotinamide adenine dinucleotide - reduced => 12-methyl-tetra-decanoyl-ACP + Nicotinamide adenine dinucleotide  (cytosol)
   Genes: TW10598_RS09415

47. 12-methyl-tetra-decanoyl-ACPmalonyl-[acyl-carrier-protein] C-acyltransferase (decarboxylating), EC 2.3.1.41
   12-methyl-tetra-decanoyl-ACP + proton + Malonyl-[acyl-carrier protein] => 14-methyl-3-oxo-hexa-decanoyl-ACP + acyl carrier protein + Carbon dioxide  (cytosol)
   Genes: TW10598_RS08165 and TW10598_RS08145

48. 14-methyl-3-oxo-hexa-decanoyl-ACPNADP+ oxidoreductase, EC 1.1.1.100
   14-methyl-3-oxo-hexa-decanoyl-ACP + proton + Nicotinamide adenine dinucleotide phosphate - reduced <=> 14-methyl-3-hydroxy-hexa-decanoyl-ACP + Nicotinamide adenine dinucleotide phosphate  (cytosol)
   Genes: TW10598_RS26030 or TW10598_RS08155

49. 14-methyl-3-hydroxy-hexa-decanoyl-ACP hydro-lyase, EC 4.2.1.59
   14-methyl-3-hydroxy-hexa-decanoyl-ACP => 14-methyl-trans-hexa-dec-2-enoyl-ACP + Water  (cytosol)

50. 14-methyl-trans-hexa-dec-2-enoyl-ACPNAD+ oxidoreductase (A-specific), EC 1.3.1.9
   14-methyl-trans-hexa-dec-2-enoyl-ACP + proton + Nicotinamide adenine dinucleotide - reduced => 14-methyl-hexa-decanoyl-ACP + Nicotinamide adenine dinucleotide  (cytosol)
   Genes: TW10598_RS09415

51. 10-methyl-trans-undec-2-enoyl-ACPNAD+ oxidoreductase (A-specific), EC 1.3.1.9
   10-methyl-trans-undec-2-enoyl-ACP + proton + Nicotinamide adenine dinucleotide - reduced => 10-methyl-undecanoyl-ACP + Nicotinamide adenine dinucleotide  (cytosol)
   Genes: TW10598_RS09415

52. 10-methyl-undecanoyl-ACPmalonyl-[acyl-carrier-protein] C-acyltransferase (decarboxylating), EC 2.3.1.41
   10-methyl-undecanoyl-ACP + proton + Malonyl-[acyl-carrier protein] => 12-methyl-3-oxo-tridecanoyl-ACP + acyl carrier protein + Carbon dioxide  (cytosol)
   Genes: TW10598_RS08145 and TW10598_RS08165

53. 12-methyl-3-oxo-tridecanoyl-ACPNADP+ oxidoreductase, EC 1.1.1.100
   12-methyl-3-oxo-tridecanoyl-ACP + proton + Nicotinamide adenine dinucleotide phosphate - reduced <=> 12-methyl-3-hydroxy-tridecanoyl-ACP + Nicotinamide adenine dinucleotide phosphate  (cytosol)
   Genes: TW10598_RS26030 or TW10598_RS08155

54. 12-methyl-trans-tridec-2-enoyl-ACPNAD+ oxidoreductase (A-specific), EC 1.3.1.9
   12-methyl-trans-tridec-2-enoyl-ACP + proton + Nicotinamide adenine dinucleotide - reduced => 12-methyl-tridecanoyl-ACP + Nicotinamide adenine dinucleotide  (cytosol)
   Genes: TW10598_RS09415

55. 12-methyl-tridecanoyl-ACPmalonyl-[acyl-carrier-protein] C-acyltransferase (decarboxylating), EC 2.3.1.41
   12-methyl-tridecanoyl-ACP + proton + Malonyl-[acyl-carrier protein] => 14-methyl-3-oxo-pentadecanoyl-ACP + acyl carrier protein + Carbon dioxide  (cytosol)
   Genes: TW10598_RS08165 and TW10598_RS08145

56. 14-methyl-3-oxo-pentadecanoyl-ACPNADP+ oxidoreductase, EC 1.1.1.100
   14-methyl-3-oxo-pentadecanoyl-ACP + proton + Nicotinamide adenine dinucleotide phosphate - reduced <=> 14-methyl-3-hydroxy-pentadecanoyl-ACP + Nicotinamide adenine dinucleotide phosphate  (cytosol)
   Genes: TW10598_RS26030 or TW10598_RS08155

57. 14-methyl-trans-pentadec-2-enoyl-ACPNAD+ oxidoreductase (A-specific), EC 1.3.1.9
   14-methyl-trans-pentadec-2-enoyl-ACP + proton + Nicotinamide adenine dinucleotide - reduced => 14-methyl-pentadecanoyl-ACP + Nicotinamide adenine dinucleotide  (cytosol)
   Genes: TW10598_RS09415

58. 4-methyl-trans-pent-2-enoyl-ACPNAD+ oxidoreductase (A-specific), EC 1.3.1.9
   4-methyl-trans-pent-2-enoyl-ACP + proton + Nicotinamide adenine dinucleotide - reduced => 4-methyl-pentanoyl-ACP + Nicotinamide adenine dinucleotide  (cytosol)
   Genes: TW10598_RS09415

59. 4-methyl-pentanoyl-ACPmalonyl-[acyl-carrier-protein] C-acyltransferase (decarboxylating), EC 2.3.1.41
   4-methyl-pentanoyl-ACP + proton + Malonyl-[acyl-carrier protein] => 6-methyl-3-oxo-heptanoyl-ACP + acyl carrier protein + Carbon dioxide  (cytosol)
   Genes: TW10598_RS08165 and TW10598_RS08145

60. 6-methyl-3-oxo-heptanoyl-ACPNADP+ oxidoreductase, EC 1.1.1.100
   6-methyl-3-oxo-heptanoyl-ACP + proton + Nicotinamide adenine dinucleotide phosphate - reduced <=> 6-methyl-3-hydroxy-heptanoyl-ACP + Nicotinamide adenine dinucleotide phosphate  (cytosol)
   Genes: TW10598_RS26030 or TW10598_RS08155

61. 6-methyl-trans-hept-2-enoyl-ACPNAD+ oxidoreductase (A-specific), EC 1.3.1.9
   6-methyl-trans-hept-2-enoyl-ACP + proton + Nicotinamide adenine dinucleotide - reduced => 6-methyl-heptanoyl-ACP + Nicotinamide adenine dinucleotide  (cytosol)
   Genes: TW10598_RS09415

62. 6-methyl-heptanoyl-ACPmalonyl-[acyl-carrier-protein] C-acyltransferase (decarboxylating), EC 2.3.1.41
   6-methyl-heptanoyl-ACP + proton + Malonyl-[acyl-carrier protein] => 8-methyl-3-oxo-nonanoyl-ACP + acyl carrier protein + Carbon dioxide  (cytosol)
   Genes: TW10598_RS08145 and TW10598_RS08165

63. 8-methyl-3-oxo-nonanoyl-ACPNADP+ oxidoreductase, EC 1.1.1.100
   8-methyl-3-oxo-nonanoyl-ACP + proton + Nicotinamide adenine dinucleotide phosphate - reduced <=> 8-methyl-3-hydroxy-nonanoyl-ACP + Nicotinamide adenine dinucleotide phosphate  (cytosol)
   Genes: TW10598_RS26030 or TW10598_RS08155

64. 8-methyl-trans-non-2-enoyl-ACPNAD+ oxidoreductase (A-specific), EC 1.3.1.9
   8-methyl-trans-non-2-enoyl-ACP + proton + Nicotinamide adenine dinucleotide - reduced => 8-methyl-nonanoyl-ACP + Nicotinamide adenine dinucleotide  (cytosol)
   Genes: TW10598_RS09415

65. 8-methyl-nonanoyl-ACPmalonyl-[acyl-carrier-protein] C-acyltransferase (decarboxylating), EC 2.3.1.41
   8-methyl-nonanoyl-ACP + proton + Malonyl-[acyl-carrier protein] => 10-methyl-3-oxo-undecanoyl-ACP + acyl carrier protein + Carbon dioxide  (cytosol)
   Genes: TW10598_RS08165 and TW10598_RS08145

66. 10-methyl-3-oxo-undecanoyl-ACPNADP+ oxidoreductase, EC 1.1.1.100
   10-methyl-3-oxo-undecanoyl-ACP + proton + Nicotinamide adenine dinucleotide phosphate - reduced <=> 10-methyl-3-hydroxy-undecanoyl-ACP + Nicotinamide adenine dinucleotide phosphate  (cytosol)
   Genes: TW10598_RS08155 or TW10598_RS26030

67. 3-hydroxyacyl-CoA dehydratase (3-hydroxyisobutyryl-CoA), EC 4.2.1.17
   2-Methylprop-2-enoyl-CoA + Water => (S)-3-Hydroxyisobutyryl-CoA  (cytosol)
   Genes: TW10598_RS24020 or TW10598_RS15255

68. 3-hydroxyacyl-CoA ((R)-3-hydroxybutanoyl-CoA), EC 4.2.1.55
   (R)-3-hydroxybutanoyl-CoA(4-) <=> crotonoyl-CoA(4-) + Water  (cytosol)
   Genes: TW10598_RS26020

69. 3-hydroxyacyl-CoA dehydratase (3-hydroxybutanoyl-CoA), EC 4.2.1.17
   (S)-3-hydroxybutanoyl-CoA(4-) <=> crotonoyl-CoA(4-) + Water  (cytosol)
   Genes: TW10598_RS15255 or TW10598_RS24020

70. 2-Methylprop-2-enoyl-CoA (2-Methylbut-2-enoyl-CoA), EC 4.2.1.17
   2-methylcrotonoyl-CoA(4-) + Water <=> (2S,3S)-3-hydroxy-2-methylbutanoyl-CoA(4-)  (cytosol)
   Genes: TW10598_RS24020 or TW10598_RS15255

71. 3-hydroxyacyl-CoA dehydrogenase (2-Methylacetoacetyl-CoA), EC 1.1.1.35
   (2S,3S)-3-hydroxy-2-methylbutanoyl-CoA(4-) + Nicotinamide adenine dinucleotide <=> 2-methylacetoacetyl-CoA(4-) + proton + Nicotinamide adenine dinucleotide - reduced  (cytosol)
   Genes: (TW10598_RS24020 or TW10598_RS15255) and unknown gene

72. Fatty-Acid- Coenzyme A Ligase (Tetradecanoate), EC 6.2.1.3
   ATP + Coenzyme A + tetradecanoate (n-C14:0) => AMP + Diphosphate + Tetradecanoyl-CoA (n-C14:0CoA)  (cytosol)
   Genes: TW10598_RS12000

73. C160 Fatty Acid Activation, EC 6.2.1.3
   ATP + Coenzyme A + Hexadecanoate (n-C16:0) => AMP + Palmitoyl-CoA (n-C16:0CoA) + Diphosphate  (cytosol)
   Genes: TW10598_RS12000

74. Fatty-Acid- Coenzyme A Ligase (Hexadecenoate)
   ATP + Coenzyme A + Hexadecenoate (n-C16:1) <=> AMP + Hexadecenoyl-CoA (n-C16:1CoA) + Diphosphate  (cytosol)
   Genes: TW10598_RS12000

75. C180 Fatty Acid Activation, EC 6.2.1.3
   ATP + Coenzyme A + octadecanoate (n-C18:0) => AMP + Diphosphate + Stearoyl-CoA (n-C18:0CoA)  (cytosol)
   Genes: TW10598_RS12000

76. C181 Fatty Acid Activation, EC 6.2.1.3
   ATP + Coenzyme A + octadecenoate (n-C18:1) => AMP + Octadecenoyl-CoA (n-C18:1CoA) + Diphosphate  (cytosol)
   Genes: TW10598_RS12000

77. fatty-acid--CoA ligase (ANTEISO15), EC 6.2.1.3
   ATP + Coenzyme A + Fatty acid (Anteiso-C15:0) <=> fa4coa,Anteiso-C15:0 CoA Anteisopentadecanoyl-CoA + AMP + Diphosphate  (cytosol)
   Genes: TW10598_RS12000

78. fatty-acid--CoA ligase (ANTEISO17), EC 6.2.1.3
   ATP + Coenzyme A + Fatty acid (Anteiso-C17:0) <=> fa12coa,Anteiso-C17:0 CoA Anteisoheptadecanoyl-CoA + AMP + Diphosphate  (cytosol)
   Genes: TW10598_RS12000

79. fatty-acid--CoA ligase (ISO14), EC 6.2.1.3
   ATP + Coenzyme A + Fatty acid (Iso-C14:0) <=> AMP + fa1coa,Iso-C14:0 CoA Isotetradecanoyl-CoA + Diphosphate  (cytosol)
   Genes: TW10598_RS12000

80. fatty-acid--CoA ligase (ISO15), EC 6.2.1.3
   ATP + Coenzyme A + Fatty acid (Iso-C15:0) <=> AMP + fa3coa,Iso-C15:0 CoA Isopentadecanoyl-CoA + Diphosphate  (cytosol)
   Genes: TW10598_RS12000

81. fatty-acid--CoA ligase (ISO16), EC 6.2.1.3
   ATP + Coenzyme A + Fatty acid (iso-C16:0) <=> AMP + fa6coa,Iso-C16:0 CoA Isohexadecanoyl-CoA + Diphosphate  (cytosol)
   Genes: TW10598_RS12000

82. fatty-acid--CoA ligase (ISO17), EC 6.2.1.3
   ATP + Coenzyme A + Fatty acid (Iso-C17:0) <=> AMP + fa11coa, Iso-C17:0 CoA Isoheptadecanoyl-CoA + Diphosphate  (cytosol)
   Genes: TW10598_RS12000

83. 3-hydroxyacyl-CoA dehydrogenase (acetoacetyl-CoA), EC 1.1.1.35
   Acetoacetyl-CoA + proton + Nicotinamide adenine dinucleotide - reduced <=> (S)-3-hydroxybutanoyl-CoA(4-) + Nicotinamide adenine dinucleotide  (cytosol)
   Genes: (TW10598_RS15255 or TW10598_RS24020) and unknown gene

84. 3-hydroxyacyl-CoA dehydrogenase (3-oxohexanoyl-CoA), EC 1.1.1.35
   3-Oxohexanoyl-CoA + proton + Nicotinamide adenine dinucleotide - reduced <=> (S)-3-Hydroxyhexanoyl-CoA + Nicotinamide adenine dinucleotide  (cytosol)
   Genes: unknown gene and (TW10598_RS15255 or TW10598_RS24020)

85. 3-hydroxyacyl-CoA dehydrogenase (3-oxooctanoyl-CoA), EC 1.1.1.35
   3-Oxooctanoyl-CoA + proton + Nicotinamide adenine dinucleotide - reduced <=> (S)-3-Hydroxyoctanoyl-CoA + Nicotinamide adenine dinucleotide  (cytosol)
   Genes: (TW10598_RS24020 or TW10598_RS15255) and unknown gene

86. 3-hydroxyacyl-CoA dehydratase (3-hydroxyoctanoyl-CoA), EC 4.2.1.17
   (S)-3-Hydroxyoctanoyl-CoA <=> Water + trans-Oct-2-enoyl-CoA  (cytosol)
   Genes: TW10598_RS24020 or TW10598_RS15255

87. 3-hydroxyacyl-CoA dehydrogenase (3-oxodecanoyl-CoA), EC 1.1.1.35
   3-Oxodecanoyl-CoA + proton + Nicotinamide adenine dinucleotide - reduced <=> (S)-3-Hydroxydecanoyl-CoA + Nicotinamide adenine dinucleotide  (cytosol)
   Genes: (TW10598_RS24020 or TW10598_RS15255) and unknown gene

88. 3-hydroxyacyl-CoA dehydratase (3-hydroxydecanoyl-CoA), EC 4.2.1.17
   (S)-3-Hydroxydecanoyl-CoA <=> trans-Dec-2-enoyl-CoA + Water  (cytosol)
   Genes: TW10598_RS15255 or TW10598_RS24020

89. 3-hydroxyacyl-CoA dehydrogenase (3-oxododecanoyl-CoA), EC 1.1.1.35
   3-Oxododecanoyl-CoA + proton + Nicotinamide adenine dinucleotide - reduced <=> (S)-3-Hydroxydodecanoyl-CoA + Nicotinamide adenine dinucleotide  (cytosol)
   Genes: (TW10598_RS24020 or TW10598_RS15255) and unknown gene

90. 3-hydroxyacyl-CoA dehydratase (3-hydroxydodecanoyl-CoA), EC 4.2.1.17
   (S)-3-Hydroxydodecanoyl-CoA <=> trans-Dodec-2-enoyl-CoA + Water  (cytosol)
   Genes: TW10598_RS24020 or TW10598_RS15255

91. 3-hydroxyacyl-CoA dehydrogenase (3-oxotetradecanoyl-CoA), EC 1.1.1.35
   3-Oxotetradecanoyl-CoA + proton + Nicotinamide adenine dinucleotide - reduced <=> (S)-3-Hydroxytetradecanoyl-CoA + Nicotinamide adenine dinucleotide  (cytosol)
   Genes: (TW10598_RS15255 or TW10598_RS24020) and unknown gene

92. 3-hydroxyacyl-CoA dehydratase (3-hydroxytetradecanoyl-CoA), EC 4.2.1.17
   (S)-3-Hydroxytetradecanoyl-CoA <=> Water + trans-Tetradec-2-enoyl-CoA  (cytosol)
   Genes: TW10598_RS15255 or TW10598_RS24020

93. 3-hydroxyacyl-CoA dehydrogenase (3-oxohexadecanoyl-CoA), EC 1.1.1.35
   3-oxopalmitoyl-CoA(4-) + proton + Nicotinamide adenine dinucleotide - reduced <=> (S)-3-Hydroxyhexadecanoyl-CoA + Nicotinamide adenine dinucleotide  (cytosol)
   Genes: (TW10598_RS24020 or TW10598_RS15255) and unknown gene

94. 3-hydroxyacyl-CoA dehydratase (3-hydroxyhexadecanoyl-CoA), EC 4.2.1.17
   (S)-3-Hydroxyhexadecanoyl-CoA <=> Water + trans-Hexadec-2-enoyl-CoA  (cytosol)
   Genes: TW10598_RS15255 or TW10598_RS24020

95. 3-hydroxyadipyl-CoA dehydrogenase (NADH), EC 1.1.1.35
   (3S)-3-Hydroxyadipyl-CoA + Nicotinamide adenine dinucleotide => proton + Nicotinamide adenine dinucleotide - reduced + 3-Oxoadipyl-CoA  (cytosol)
   Genes: (TW10598_RS15255 or TW10598_RS24020) and unknown gene

96. beta-ketoacyl-ACP synthase, EC 2.3.1.41
   Acetyl-ACP + proton + Malonyl-[acyl-carrier protein] => acyl carrier protein + Acetoacetyl-ACP + Carbon dioxide  (cytosol)
   Genes: (TW10598_RS08165 and TW10598_RS08145) or TW10598_RS15170

97. 3-oxoacyl-[acyl-carrier-protein] reductase (n-C4:0), EC 1.1.1.100
   Acetoacetyl-ACP + proton + Nicotinamide adenine dinucleotide phosphate - reduced <=> (3R)-3-Hydroxyacyl-[acyl-carrier protein] + Nicotinamide adenine dinucleotide phosphate  (cytosol)
   Genes: TW10598_RS08155 or TW10598_RS26030

98. 3-hydroxyacyl-[acyl-carrier-protein] dehydratase (n-C4:0), EC 4.2.1.59
   (3R)-3-Hydroxyacyl-[acyl-carrier protein] => But-2-enoyl-[acyl-carrier protein] + Water  (cytosol)

99. enoyl-[acyl-carrier-protein] reductase (NADH) (n-C4:0), EC 1.3.1.9
   But-2-enoyl-[acyl-carrier protein] + proton + Nicotinamide adenine dinucleotide - reduced => Butyryl-ACP (n-C4:0ACP) + Nicotinamide adenine dinucleotide  (cytosol)
   Genes: TW10598_RS09415

100. 3-oxoacyl-[acyl-carrier-protein] synthase (n-C6:0), EC 2.3.1.41
   Butyryl-ACP (n-C4:0ACP) + proton + Malonyl-[acyl-carrier protein] => 3-Oxohexanoyl-[acyl-carrier protein] + acyl carrier protein + Carbon dioxide  (cytosol)
   Genes: (TW10598_RS08145 and TW10598_RS08165) or TW10598_RS15170

101. 3-oxoacyl-[acyl-carrier-protein] reductase (n-C6:0), EC 1.1.1.100
   3-Oxohexanoyl-[acyl-carrier protein] + proton + Nicotinamide adenine dinucleotide phosphate - reduced <=> (R)-3-Hydroxyhexanoyl-[acyl-carrier protein] + Nicotinamide adenine dinucleotide phosphate  (cytosol)
   Genes: TW10598_RS26030 or TW10598_RS08155

102. 3-hydroxyacyl-[acyl-carrier-protein] dehydratase (n-C6:0), EC 4.2.1.59
   (R)-3-Hydroxyhexanoyl-[acyl-carrier protein] => Water + trans-Hex-2-enoyl-[acyl-carrier protein]  (cytosol)

103. enoyl-[acyl-carrier-protein] reductase (NADH) (n-C6:0), EC 1.3.1.9
   proton + Nicotinamide adenine dinucleotide - reduced + trans-Hex-2-enoyl-[acyl-carrier protein] => Hexanoyl-ACP (n-C6:0ACP) + Nicotinamide adenine dinucleotide  (cytosol)
   Genes: TW10598_RS09415

104. 3-oxoacyl-[acyl-carrier-protein] synthase (n-C8:0), EC 2.3.1.41
   proton + Hexanoyl-ACP (n-C6:0ACP) + Malonyl-[acyl-carrier protein] => 3-Oxooctanoyl-[acyl-carrier protein] + acyl carrier protein + Carbon dioxide  (cytosol)
   Genes: (TW10598_RS08145 and TW10598_RS08165) or TW10598_RS15170

105. 3-oxoacyl-[acyl-carrier-protein] reductase (n-C8:0), EC 1.1.1.100
   3-Oxooctanoyl-[acyl-carrier protein] + proton + Nicotinamide adenine dinucleotide phosphate - reduced <=> (R)-3-Hydroxyoctanoyl-[acyl-carrier protein] + Nicotinamide adenine dinucleotide phosphate  (cytosol)
   Genes: TW10598_RS26030 or TW10598_RS08155

106. 3-hydroxyacyl-[acyl-carrier-protein] dehydratase (n-C8:0), EC 4.2.1.59
   (R)-3-Hydroxyoctanoyl-[acyl-carrier protein] => Water + trans-Oct-2-enoyl-[acyl-carrier protein]  (cytosol)

107. enoyl-[acyl-carrier-protein] reductase (NADH) (n-C8:0), EC 1.3.1.9
   proton + Nicotinamide adenine dinucleotide - reduced + trans-Oct-2-enoyl-[acyl-carrier protein] => Nicotinamide adenine dinucleotide + Octanoyl-ACP (n-C8:0ACP)  (cytosol)
   Genes: TW10598_RS09415

108. 3-oxoacyl-[acyl-carrier-protein] synthase (n-C10:0), EC 2.3.1.41
   proton + Malonyl-[acyl-carrier protein] + Octanoyl-ACP (n-C8:0ACP) => 3-Oxodecanoyl-[acyl-carrier protein] + acyl carrier protein + Carbon dioxide  (cytosol)
   Genes: (TW10598_RS08165 and TW10598_RS08145) or TW10598_RS15170

109. 3-oxoacyl-[acyl-carrier-protein] reductase (n-C10:0), EC 1.1.1.100
   3-Oxodecanoyl-[acyl-carrier protein] + proton + Nicotinamide adenine dinucleotide phosphate - reduced <=> (R)-3-Hydroxydecanoyl-[acyl-carrier protein] + Nicotinamide adenine dinucleotide phosphate  (cytosol)
   Genes: TW10598_RS08155 or TW10598_RS26030

110. 3-hydroxyacyl-[acyl-carrier-protein] dehydratase (n-C10:0), EC 4.2.1.59
   (R)-3-Hydroxydecanoyl-[acyl-carrier protein] => Water + trans-Dec-2-enoyl-[acyl-carrier protein]  (cytosol)

111. enoyl-[acyl-carrier-protein] reductase (NADH) (n-C10:0), EC 1.3.1.9
   proton + Nicotinamide adenine dinucleotide - reduced + trans-Dec-2-enoyl-[acyl-carrier protein] => Decanoyl-ACP (n-C10:0ACP) + Nicotinamide adenine dinucleotide  (cytosol)
   Genes: TW10598_RS09415

112. 3-oxoacyl-[acyl-carrier-protein] synthase (n-C12:0), EC 2.3.1.41
   Decanoyl-ACP (n-C10:0ACP) + proton + Malonyl-[acyl-carrier protein] => 3-Oxododecanoyl-[acyl-carrier protein] + acyl carrier protein + Carbon dioxide  (cytosol)
   Genes: (TW10598_RS08165 and TW10598_RS08145) or TW10598_RS15170

113. 3-oxoacyl-[acyl-carrier-protein] reductase (n-C12:0), EC 1.1.1.100
   3-Oxododecanoyl-[acyl-carrier protein] + proton + Nicotinamide adenine dinucleotide phosphate - reduced <=> (R)-3-Hydroxydodecanoyl-[acyl-carrier protein] + Nicotinamide adenine dinucleotide phosphate  (cytosol)
   Genes: TW10598_RS26030 or TW10598_RS08155

114. 3-hydroxyacyl-[acyl-carrier-protein] dehydratase (n-C12:0), EC 4.2.1.59
   (R)-3-Hydroxydodecanoyl-[acyl-carrier protein] => Water + trans-Dodec-2-enoyl-[acyl-carrier protein]  (cytosol)

115. enoyl-[acyl-carrier-protein] reductase (NADH) (n-C12:0), EC 1.3.1.9
   proton + Nicotinamide adenine dinucleotide - reduced + trans-Dodec-2-enoyl-[acyl-carrier protein] => Dodecanoyl-ACP (n-C12:0ACP) + Nicotinamide adenine dinucleotide  (cytosol)
   Genes: TW10598_RS09415

116. 3-oxoacyl-[acyl-carrier-protein] synthase (n-C14:0), EC 2.3.1.41
   Dodecanoyl-ACP (n-C12:0ACP) + proton + Malonyl-[acyl-carrier protein] => 3-Oxotetradecanoyl-[acyl-carrier protein] + acyl carrier protein + Carbon dioxide  (cytosol)
   Genes: (TW10598_RS08165 and TW10598_RS08145) or TW10598_RS15170

117. 3-oxoacyl-[acyl-carrier-protein] reductase (n-C14:0), EC 1.1.1.100
   3-Oxotetradecanoyl-[acyl-carrier protein] + proton + Nicotinamide adenine dinucleotide phosphate - reduced <=> (R)-3-Hydroxytetradecanoyl-[acyl-carrier protein] + Nicotinamide adenine dinucleotide phosphate  (cytosol)
   Genes: TW10598_RS26030 or TW10598_RS08155

118. 3-hydroxyacyl-[acyl-carrier-protein] dehydratase (n-C14:0), EC 4.2.1.59
   (R)-3-Hydroxytetradecanoyl-[acyl-carrier protein] => Water + trans-Tetradec-2-enoyl-[acyl-carrier protein]  (cytosol)

119. enoyl-[acyl-carrier-protein] reductase (NADH) (n-C14:0), EC 1.3.1.9
   proton + Nicotinamide adenine dinucleotide - reduced + trans-Tetradec-2-enoyl-[acyl-carrier protein] => Myristoyl-ACP (n-C14:0ACP) + Nicotinamide adenine dinucleotide  (cytosol)
   Genes: TW10598_RS09415

120. 3-oxoacyl-[acyl-carrier-protein] synthase (n-C16:0), EC 2.3.1.41
   proton + Malonyl-[acyl-carrier protein] + Myristoyl-ACP (n-C14:0ACP) => 3-Oxohexadecanoyl-[acyl-carrier protein] + acyl carrier protein + Carbon dioxide  (cytosol)
   Genes: (TW10598_RS08165 and TW10598_RS08145) or TW10598_RS15170

121. 3-oxoacyl-[acyl-carrier-protein] reductase (n-C16:0), EC 1.1.1.100
   3-Oxohexadecanoyl-[acyl-carrier protein] + proton + Nicotinamide adenine dinucleotide phosphate - reduced <=> R-3-hydroxypalmitoyl-[acyl-carrier protein] + Nicotinamide adenine dinucleotide phosphate  (cytosol)
   Genes: TW10598_RS26030 or TW10598_RS08155

122. 3-hydroxyacyl-[acyl-carrier-protein] dehydratase (n-C16:0), EC 4.2.1.59
   R-3-hydroxypalmitoyl-[acyl-carrier protein] => Water + trans-Hexadec-2-enoyl-[acyl-carrier protein]  (cytosol)

123. enoyl-[acyl-carrier-protein] reductase (NADH) (n-C16:0), EC 1.3.1.9
   proton + Nicotinamide adenine dinucleotide - reduced + trans-Hexadec-2-enoyl-[acyl-carrier protein] => Nicotinamide adenine dinucleotide + Palmitoyl-ACP (n-C16:0ACP)  (cytosol)
   Genes: TW10598_RS09415

124. 3-oxoacyl-[acyl-carrier-protein] synthase (n-C18:0), EC 2.3.1.41
   proton + Malonyl-[acyl-carrier protein] + Palmitoyl-ACP (n-C16:0ACP) => 3-Oxooctadecanoyl-[acyl-carrier protein] + acyl carrier protein + Carbon dioxide  (cytosol)
   Genes: TW10598_RS08145 and TW10598_RS08165

125. 3-oxoacyl-[acyl-carrier-protein] reductase (n-C18:0), EC 1.1.1.100
   3-Oxooctadecanoyl-[acyl-carrier protein] + proton + Nicotinamide adenine dinucleotide phosphate - reduced <=> (R)-3-Hydroxyoctadecanoyl-[acyl-carrier protein] + Nicotinamide adenine dinucleotide phosphate  (cytosol)
   Genes: TW10598_RS08155 or TW10598_RS26030

126. 3-hydroxyacyl-[acyl-carrier-protein] dehydratase (n-C18:0), EC 4.2.1.59
   (R)-3-Hydroxyoctadecanoyl-[acyl-carrier protein] => Water + trans-octadec-2-enoyl-[acyl-carrier protein]  (cytosol)

127. enoyl-[acyl-carrier-protein] reductase (NADH) (n-C18:0), EC 1.3.1.9
   proton + Nicotinamide adenine dinucleotide - reduced + trans-octadec-2-enoyl-[acyl-carrier protein] => Nicotinamide adenine dinucleotide + Octadecanoyl-ACP (n-C18:0ACP)  (cytosol)
   Genes: TW10598_RS09415

Genes: TW10598_RS08155, TW10598_RS26030, TW10598_RS08165, TW10598_RS08145, TW10598_RS15170, TW10598_RS09415, TW10598_RS15255, TW10598_RS24020, TW10598_RS26020, TW10598_RS12000

Subsystem: Fatty acid synthesis